Path2Models BMID000000142787: C5-Branched dibasic acid metabolism
Organism: Listeria monocytogenes serotype 4a (strain L99)
5 reactions and 7 genes.
The model assigns no subsystems; reactions are grouped by the KEGG pathway of their KEGG reaction, so a group may be only a fragment of its pathway. Arrows are two-way because the pipeline did not curate directions.

- H2O + citraconate(2-) ⇌ D-erythro-3-methylmalate(2-) in the intracellular. R03898 (EC 4.2.1.35), encoded by lmo4a_2040 or lmo4a_2041.
- NADH(2-) + CO(2) + 2-oxobutanoate ⇌ D-erythro-3-methylmalate(2-) + NAD(+) in the intracellular. (2R,3S)-3-methylmalate:NAD+ oxidoreductase (EC 1.1.1.85, 1.1.1.n5), encoded by lmo4a_2039.
- H2O + citraconate(2-) ⇌ D-citramalate(2-) in the intracellular. (R)-2-Methylmalate hydro-lyase (EC 4.2.1.35), encoded by lmo4a_2040 or lmo4a_2041.
- H(+) + 2 pyruvate ⇌ CO(2) + 2-acetyllactate in the intracellular. pyruvate:pyruvate acetaldehydetransferase (decarboxylating) (EC 2.2.1.6, 4.1.3.18), encoded by lmo4a_2035 or lmo4a_2036 or lmo4a_2057.
- H(+) + 2-acetyllactate ⇌ CO(2) + (R)-acetoin in the intracellular. 2-Acetolactate carboxy-lyase (EC 4.1.1.5), encoded by lmo4a_2043.